One subsystem of AGORA2 Staphylococcus aureus subsp aureus USA300 TCH1516, a genome-scale metabolic model of Staphylococcus aureus subsp aureus USA300 TCH1516, version 2.01: 22 reactions and 27 genes.

- Aminoacetaldehyde + H2O + NAD+ ⇌ Glycine + 2 H+ + NADH in the cytosol. aldehyde dehydrogenase (aminoacetaldehyde, nad[c]) (EC 1.2.1.3), encoded by USA300HOU_RS10435 or USA300HOU_RS11455. MetaNetX MNXR27865.
- (R)-Acetoin + NAD+ → Diacetyl + H+ + NADH in the cytosol. acetoin dehydrogenase (EC 1.1.1.5), encoded by USA300HOU_RS00665. MetaNetX MNXR15024.
- CO2 + NADH + Succinyl-CoA → 2-Oxoglutarate + CoA + NAD+ in the cytosol. 2-Oxogluterate synthase (EC 1.2.4.2, 1.8.1.4, 2.3.1.61), encoded by USA300HOU_RS07210 or USA300HOU_RS07205. MetaNetX MNXR595.
- D-Glyceraldehyde + H+ + NADH ⇌ Glycerol + NAD+ in the cytosol. alcohol dehydrogenase (glycerol) (EC 1.1.1.1), encoded by USA300HOU_RS00275 or USA300HOU_RS00795 or USA300HOU_RS03215. MetaNetX MNXR68334.
- glycerone + Phosphoenolpyruvate → Dihydroxyacetone phosphate + Pyruvate in the cytosol. Dihydroxyacetone phosphotransferase (EC 2.7.1.121), encoded by USA300HOU_RS03525 or USA300HOU_RS03525 or USA300HOU_RS03520 or USA300HOU_RS03515. MetaNetX MNXR1539.
- D-lactate + NAD+ ⇌ H+ + NADH + Pyruvate in the cytosol. D-Lactate Dehydrogenase (EC 1.1.1.28), encoded by USA300HOU_RS13685 or USA300HOU_RS13890. Rhea 16372; KEGG R00704; MetaNetX MNXR101037.
- CoA + Pyruvate → Acetyl-CoA + Formate in the cytosol. pyruvate formate lyase (EC 2.3.1.54), encoded by USA300HOU_RS01150 or USA300HOU_RS01155. MetaNetX MNXR4175.
- Acetaldehyde + CoA + NAD+ ⇌ Acetyl-CoA + H+ + NADH in the cytosol. acetaldehyde dehydrogenase (acetylating) (EC 1.2.1.10), encoded by USA300HOU_RS00795. MetaNetX MNXR353.
- Acetyl-CoA + Carboxybiotin-carboxyl-carrier protein → Holocarboxylase (biotin covalent bound to Lys residue of apoC) + Malonyl-CoA in the cytosol. Acetyl-CoA:carbon-dioxide ligase (ADP-forming) (EC 6.4.1.2), encoded by USA300HOU_RS09020 and USA300HOU_RS09015. MetaNetX MNXR48676.
- Acetyl-CoA + phosphate ⇌ Acetyl phosphate + CoA in the cytosol. phosphotransacetylase (EC 2.3.1.8), encoded by USA300HOU_RS03075. MetaNetX MNXR4502.
- Acetate + ATP ⇌ Acetyl phosphate + ADP in the cytosol. acetate kinase (EC 2.7.2.1), encoded by USA300HOU_RS09075. MetaNetX MNXR390.
- Acetyl phosphate + H2O → Acetate + H+ + phosphate in the cytosol. acylphosphatase (2) (EC 3.6.1.7), encoded by USA300HOU_RS07155. MetaNetX MNXR461.
- H2O + Pyruvate + Ubiquinone-8 → Acetate + CO2 + Ubiquinol-8 in the cytosol. pyruvate oxidase (EC 1.2.2.2), encoded by USA300HOU_RS13770 or USA300HOU_RS13770. MetaNetX MNXR55841.
- H+ + Pyruvate → Acetaldehyde + CO2 in the cytosol. pyruvate decarboxylase (EC 4.1.1.1), encoded by USA300HOU_RS00990. MetaNetX MNXR4550.
- H2O + (R)-S-lactoylglutathionate(1-) → Reduced glutathione + H+ + D-lactate in the cytosol. Hydroxyacylglutathione Hydrolase (EC 3.1.2.6), encoded by USA300HOU_RS08250. Rhea 25248; KEGG R01736; MetaNetX MNXR100353.
- 2 Ferricytochrome c + D-lactate → 2 Ferrocytochrome C + 2 H+ + Pyruvate in the cytosol. D-Lactate dehydrogenase irreversible (EC 1.1.2.4, 1.1.2.5), encoded by USA300HOU_RS13685 or USA300HOU_RS13890. MetaNetX MNXR68632.
- D-lactate + Ubiquinone-8 → Pyruvate + Ubiquinol-8 in the cytosol. D-lactate dehydrogenase (EC 1.1.2.4), encoded by USA300HOU_RS13685 or USA300HOU_RS13890. MetaNetX MNXR69308.
- H2O + (S)-lactaldehyde + NAD+ → 2 H+ + L-lactate + NADH in the cytosol. Lactaldehyde Dehydrogenase (EC 1.2.1.22), encoded by USA300HOU_RS00890. Rhea 14280; KEGG R01446; MetaNetX MNXR101018.
- 2 Ferricytochrome c + L-lactate → 2 Ferrocytochrome C + 2 H+ + Pyruvate in the cytosol. L-Lactate dehydrogenase, irreversible, encoded by USA300HOU_RS01245 or USA300HOU_RS14100.
- L-lactate + Ubiquinone-8 → Pyruvate + Ubiquinol-8 in the cytosol. L-Lactate dehydrogenase (ubiquinone) (EC 1.1.2.3), encoded by USA300HOU_RS14100 or USA300HOU_RS01245. MetaNetX MNXR55668.
- L-lactate + Menaquinone 8 → Menaquinol 8 + Pyruvate in the cytosol. L-Lactate dehydrogenase (menaquinone) (EC 1.1.2.3), encoded by USA300HOU_RS14100 or USA300HOU_RS01245. MetaNetX MNXR69304.
- L-malate + NADP+ → CO2 + NADPH + Pyruvate in the cytosol. Malic Enzyme (NADP) (EC 1.1.1.40), encoded by USA300HOU_RS09025. Rhea 18256; KEGG R00216; MetaNetX MNXR101443.

Subsystem: Pyruvate metabolism